fatty acid biosynthesis initiation (type I) in Enterococcus faecalis
Subsystem of KB1 (AGStecher/OMM12-Resource), a genome-scale metabolic model of Enterococcus faecalis. It holds 35 reactions and 11 genes.

reaction | equation | compartment | EC | gene rule | PMID
Acetyl-CoA:carbon-dioxide ligase (ADP-forming) | ATP + H2CO3 + Acetyl-CoA => Phosphate + H+ + ADP + Malonyl-CoA | cytosol | 6.4.1.2 | QQR11107_1 and QQR11108_1 | -
Malonyl-CoA:[acyl-carrier-protein] S-malonyltransferase | Malonyl-CoA + ACP => CoA + Malonyl-acyl-carrierprotein- | cytosol | 2.3.1.39 | QQR11101_1 or QQR11284_1 or QQR11360_1 | -
Octanoyl-[acyl-carrier protein]:malonyl-[acyl-carrier-protein] C-acyltransferase (decarboxylating) | H+ + Octanoyl-ACP + Malonyl-acyl-carrierprotein- => CO2 + 3-oxodecanoyl-acp + ACP | cytosol | 2.3.1.180 | QQR11098_1 or QQR11103_1 or QQR11284_1 or QQR11360_1 or QQR12979_1 | -
(3R)-3-Hydroxydecanoyl-[acyl-carrier-protein]:NADP+ oxidoreductase | H+ + NADPH + 3-oxodecanoyl-acp => NADP + (R)-3-Hydroxydecanoyl-[acyl-carrier protein] | cytosol | 2.3.1.86 | QQR11284_1 or QQR11360_1 | -
(3R)-3-Hydroxybutanoyl-[acyl-carrier-protein] hydro-lyase | (R)-3-Hydroxydecanoyl-[acyl-carrier protein] <=> H2O + (2E)-Decenoyl-[acp] | cytosol | 4.2.1.59, 4.2.1.58, 4.2.1.60, 4.2.1.61 | QQR11105_1 or QQR11284_1 or QQR11360_1 or QQR12978_1 | -
Decanoyl-[acyl-carrier protein]:malonyl-CoA C-acyltransferase(decarboxylating, oxoacyl- and enoyl-reducing) | H+ + NADH + (2E)-Decenoyl-[acp] => NAD + Decanoyl-ACP | cytosol | 1.3.1.9 | QQR11284_1 or QQR11360_1 or QQR12980_1 | -
Decanoyl-[acyl-carrier protein]:malonyl-[acyl-carrier-protein] C-acyltransferase (decarboxylating) | H+ + Decanoyl-ACP + Malonyl-acyl-carrierprotein- => CO2 + 3-oxododecanoyl-acp + ACP | cytosol | 2.3.1.180 | QQR11098_1 or QQR11103_1 or QQR11284_1 or QQR11360_1 or QQR12979_1 | -
(3R)-3-Hydroxydodecanoyl-[acyl-carrier-protein]:NADP+ oxidoreductase | NADP + D-3-Hydroxydodecanoyl-[acp] <=> H+ + NADPH + 3-oxododecanoyl-acp | cytosol | 2.3.1.86 | QQR11284_1 or QQR11360_1 | -
acetyl-CoA:[acyl-carrier-protein] S-acetyltransferase | Acetyl-CoA + ACP <=> CoA + Acetyl-ACP | cytosol | 2.3.1.180 | QQR11098_1 or QQR11284_1 or QQR11360_1 | -
Acyl-[acyl-carrier-protein]:malonyl-[acyl-carrier-protein] C-acyltransferase (decarboxylating) | H+ + Malonyl-acyl-carrierprotein- + Acetyl-ACP => CO2 + Acetoacetyl-ACP + ACP | cytosol | 2.3.1.180 | QQR11098_1 or QQR11103_1 or QQR11284_1 or QQR11360_1 or QQR12979_1 | -
(3R)-3-Hydroxybutanoyl-[acyl-carrier protein]:NADP+ oxidoreductase | NADP + (R)-3-Hydroxybutanoyl-[acyl-carrier protein] <=> H+ + NADPH + Acetoacetyl-ACP | cytosol | 2.3.1.86 | QQR11284_1 or QQR11360_1 | -
Decanoyl-[acyl-carrier protein]:malonyl-CoA C-acyltransferase(decarboxylating, oxoacyl- and enoyl-reducing and thioester-hydrolysing) | H+ + NADPH + (2E)-Decenoyl-[acp] => NADP + Decanoyl-ACP | cytosol | 1.3.1.39, 1.3.1.10 | QQR11284_1 or QQR11360_1 or QQR12980_1 | -
Tetradecanoyl-[acyl-carrier protein]:malonyl-[acyl-carrier-protein] C-acyltransferase (decarboxylating) | H+ + Myristoyl-ACP + Malonyl-acyl-carrierprotein- => CO2 + 3-oxohexadecanoyl-acp + ACP | cytosol | 2.3.1.180 | QQR11098_1 or QQR11103_1 or QQR11284_1 or QQR11360_1 or QQR12979_1 | -
(3R)-3-Hydroxypalmitoyl-[acyl-carrier-protein]:NADP+ oxidoreductase | NADP + R-3-hydroxypalmitoyl-acyl-carrierprotein- <=> H+ + NADPH + 3-oxohexadecanoyl-acp | cytosol | 2.3.1.86 | QQR11284_1 or QQR11360_1 | -
dodecanoyl-[acyl-carrier-protein]:malonyl-[acyl-carrier-protein] C-acyltransferase (decarboxylating) | H+ + Dodecanoyl-ACP + Malonyl-acyl-carrierprotein- => CO2 + 3-oxotetradecanoyl-acp + ACP | cytosol | 2.3.1.180 | QQR11098_1 or QQR11103_1 or QQR11284_1 or QQR11360_1 or QQR12979_1 | -
(3R)-3-Hydroxytetradecanoyl-[acyl-carrier-protein]:NADP+ oxidoreductase | NADP + HMA <=> H+ + NADPH + 3-oxotetradecanoyl-acp | cytosol | 2.3.1.86 | QQR11284_1 or QQR11360_1 | -
butyryl-[acyl-carrier protein]:malonyl-[acyl-carrier-protein] C-acyltransferase (decarboxylating) | H+ + Butyryl-ACP + Malonyl-acyl-carrierprotein- => CO2 + 3-Oxohexanoyl-[acp] + ACP | cytosol | 2.3.1.180 | QQR11098_1 or QQR11103_1 or QQR11284_1 or QQR11360_1 or QQR12979_1 | -
(3R)-3-Hydroxyhexanoyl-[acyl-carrier-protein]:NADP+ oxidoreductase | NADP + D-3-Hydroxyhexanoyl-[acp] <=> H+ + NADPH + 3-Oxohexanoyl-[acp] | cytosol | 2.3.1.86 | QQR11284_1 or QQR11360_1 | -
hexanoyl-[acyl-carrier protein]:malonyl-[acyl-carrier-protein] C-acyltransferase (decarboxylating) | H+ + Hexanoyl-ACP + Malonyl-acyl-carrierprotein- => CO2 + 3-oxooctanoyl-acp + ACP | cytosol | 2.3.1.180 | QQR11098_1 or QQR11103_1 or QQR11284_1 or QQR11360_1 or QQR12979_1 | -
(3R)-3-Hydroxyoctanoyl-[acyl-carrier-protein]:NADP+ oxidoreductase | NADP + (R)-3-Hydroxyoctanoyl-[acyl-carrier protein] <=> H+ + NADPH + 3-oxooctanoyl-acp | cytosol | 2.3.1.86 | QQR11284_1 or QQR11360_1 | -
Butyryl-[acyl-carrier protein]:malonyl-CoA C-acyltransferase(decarboxylating, oxoacyl- and enoyl-reducing) | H+ + NADH + But-2-enoyl-[acyl-carrier protein] => NAD + Butyryl-ACP | cytosol | 1.3.1.9 | QQR11284_1 or QQR11360_1 or QQR12980_1 | -
Dodecanoyl-[acyl-carrier protein]:malonyl-CoA C-acyltransferase(decarboxylating, oxoacyl- and enoyl-reducing) | H+ + NADH + (2E)-Dodecenoyl-[acp] => NAD + Dodecanoyl-ACP | cytosol | 1.3.1.9 | QQR11284_1 or QQR11360_1 or QQR12980_1 | -
(3R)-3-Hydroxybutanoyl-[acyl-carrier-protein] hydro-lyase | D-3-Hydroxyhexanoyl-[acp] <=> H2O + (2E)-Hexenoyl-[acp] | cytosol | 4.2.1.59, 4.2.1.58, 4.2.1.60, 4.2.1.61 | QQR11105_1 or QQR11284_1 or QQR11360_1 or QQR12978_1 | -
Hexanoyl-[acyl-carrier protein]:malonyl-CoA C-acyltransferase(decarboxylating, oxoacyl- and enoyl-reducing) | H+ + NADH + (2E)-Hexenoyl-[acp] => NAD + Hexanoyl-ACP | cytosol | 1.3.1.9 | QQR11284_1 or QQR11360_1 or QQR12980_1 | -
Hexanoyl-[acyl-carrier protein]:oxoacyl- and enoyl-reducing and thioester-hydrolysing) | H+ + NADPH + (2E)-Hexenoyl-[acp] => NADP + Hexanoyl-ACP | cytosol | 1.3.1.10, 1.3.1.104, 1.3.1.39 | QQR11284_1 or QQR11360_1 or QQR12980_1 | -
(3R)-3-Hydroxypalmitoyl-[acyl-carrier-protein] hydro-lyase | R-3-hydroxypalmitoyl-acyl-carrierprotein- <=> H2O + (2E)-Hexadecenoyl-[acp] | cytosol | 4.2.1.59, 4.2.1.58, 4.2.1.60, 4.2.1.61 | QQR11105_1 or QQR11284_1 or QQR11360_1 or QQR12978_1 | -
Hexadecanoyl-[acyl-carrier protein]:malonyl-CoA C-acyltransferase(decarboxylating, oxoacyl- and enoyl-reducing) | H+ + NADH + (2E)-Hexadecenoyl-[acp] => NAD + hexadecanoyl-acp | cytosol | 1.3.1.9 | QQR11284_1 or QQR11360_1 or QQR12980_1 | -
Hexadecanoyl-[acyl-carrier protein:malonyl-CoA C-acyltransferase(decarboxylating, oxoacyl- and enoyl-reducing and thioester-hydrolysing) | H+ + NADPH + (2E)-Hexadecenoyl-[acp] => NADP + hexadecanoyl-acp | cytosol | 1.3.1.39, 1.3.1.10 | QQR11284_1 or QQR11360_1 or QQR12980_1 | -
(3R)-3-Hydroxybutanoyl-[acyl-carrier-protein] hydro-lyase | (R)-3-Hydroxyoctanoyl-[acyl-carrier protein] => H2O + (2E)-Octenoyl-[acp] | cytosol | 4.2.1.59, 4.2.1.58, 4.2.1.60, 4.2.1.61 | QQR11105_1 or QQR11284_1 or QQR11360_1 or QQR12978_1 | -
Octanoyl-[acyl-carrier protein]:malonyl-CoA C-acyltransferase(decarboxylating, oxoacyl- and enoyl-reducing) | H+ + NADH + (2E)-Octenoyl-[acp] => NAD + Octanoyl-ACP | cytosol | 1.3.1.9 | QQR11284_1 or QQR11360_1 or QQR12980_1 | -
Octanoyl-[acyl-carrier protein]:malonyl-CoA C-acyltransferase(decarboxylating, oxoacyl- and enoyl-reducing and thioester-hydrolysing) | H+ + NADPH + (2E)-Octenoyl-[acp] => NADP + Octanoyl-ACP | cytosol | 1.3.1.10, 1.3.1.104, 1.3.1.39 | QQR11284_1 or QQR11360_1 or QQR12980_1 | -
(3R)-3-Hydroxypalmitoyl-[acyl-carrier-protein] hydro-lyase | HMA <=> H2O + (2E)-Tetradecenoyl-[acp] | cytosol | 4.2.1.59, 4.2.1.58, 4.2.1.60, 4.2.1.61 | QQR11105_1 or QQR11284_1 or QQR11360_1 or QQR12978_1 | -
Tetradecanoyl-[acyl-carrier protein]:malonyl-CoA C-acyltransferase(decarboxylating, oxoacyl- and enoyl-reducing) | H+ + NADH + (2E)-Tetradecenoyl-[acp] => NAD + Myristoyl-ACP | cytosol | 1.3.1.9 | QQR11284_1 or QQR11360_1 or QQR12980_1 | -
Tetradecanoyl-[acyl-carrier protein]:malonyl-CoA C-acyltransferase(decarboxylating, oxoacyl- and enoyl-reducing and thioester-hydrolysing) | H+ + NADPH + (2E)-Tetradecenoyl-[acp] => NADP + Myristoyl-ACP | cytosol | 1.3.1.39, 1.3.1.10 | QQR11284_1 or QQR11360_1 or QQR12980_1 | -
Dodecanoyl-[acyl-carrier protein]: malonyl-CoA C-acyltransferase(decarboxylating, oxoacyl- and enoyl-reducing and thioester-hydrolysing) | H+ + NADPH + (2E)-Dodecenoyl-[acp] => NADP + Dodecanoyl-ACP | cytosol | 1.3.1.10, 1.3.1.104, 1.3.1.39 | QQR11284_1 or QQR11360_1 or QQR12980_1 | -

Genes: QQR11107_1, QQR11108_1, QQR11284_1, QQR11360_1, QQR12980_1, QQR11105_1, QQR12978_1, QQR11098_1, QQR11103_1, QQR12979_1, QQR11101_1